# Cardiolipin Biosynthesis CL(a-13:0/i-14:0/a-25:0/i-16:0)[rac] (SMP0559676, PW591716)

Organism: Bos taurus
Category: Metabolite Pathway / Metabolic
Propagated by homology from SMP0389186

## Summary
Cardiolipin (CL) is an important component of the inner mitochondrial membrane where it constitutes about 20% of the total lipid composition. It is essential for the optimal function of numerous enzymes that are involved in mitochondrial energy metabolism (Wikipedia). Cardiolipin biosynthesis occurs mainly in the mitochondria, but there also exists an alternative synthesis route for CDP-diacylglycerol that takes place in the endoplasmic reticulum. This second route may supplement this pathway. All membrane-localized enzymes are coloured dark green in the image. First, dihydroxyacetone phosphate (or glycerone phosphate) from glycolysis is used by the cytosolic enzyme glycerol-3-phosphate dehydrogenase [NAD(+)] to synthesize sn-glycerol 3-phosphate. Second, the mitochondrial outer membrane enzyme glycerol-3-phosphate acyltransferase esterifies an acyl-group to the sn-1 position of sn-glycerol 3-phosphate to form 1-acyl-sn-glycerol 3-phosphate (lysophosphatidic acid or LPA). Third, the enzyme 1-acyl-sn-glycerol-3-phosphate acyltransferase converts LPA into phosphatidic acid (PA or 1,2-diacyl-sn-glycerol 3-phosphate) by esterifying an acyl-group to the sn-2 position of the glycerol backbone. PA is then transferred to the inner mitochondrial membrane to continue cardiolipin synthesis. Fourth, magnesium-dependent phosphatidate cytidylyltransferase catalyzes the conversion of PA into CDP-diacylglycerol. Fifth, CDP-diacylglycerol--glycerol-3-phosphate 3-phosphatidyltransferase synthesizes phosphatidylglycerophosphate (PGP). Sixth, phosphatidylglycerophosphatase and protein-tyrosine phosphatase dephosphorylates PGP to form phosphatidylglycerol (PG). Last, cardiolipin synthase catalyzes the synthesis of cardiolipin by transferring a phosphatidyl group from a second CDP-diacylglycerol to PG. It requires a divalent metal cation cofactor.

## Reactions among these elements
1. Dihydroxyacetone phosphate + NADH => Glycerol 3-phosphate + NAD; catalyst: Glycerol-3-phosphate dehydrogenase [NAD(+)], cytoplasmic (GPD1)
2. Anteisotridecanoyl-CoA + Glycerol 3-phosphate => Coenzyme A + LysoPA(a-13:0/0:0); catalyst: Glycerol-3-phosphate acyltransferase
3. LysoPA(a-13:0/0:0) + Isotetradecanoyl-CoA => PA(a-13:0/i-14:0) + Coenzyme A; catalyst: 1-Acyl-sn-glycerol-3-phosphate acyltransferase epsilon
4. Cytidine triphosphate + PA(a-13:0/i-14:0) => Pyrophosphate + CDP-DG(a-13:0/i-14:0); catalyst: Phosphatidate cytidylyltransferase 2
5. CDP-DG(a-13:0/i-14:0) + Glycerol 3-phosphate => PGP(a-13:0/i-14:0) + Cytidine monophosphate; catalyst: CDP-diacylglycerol--glycerol-3-phosphate 3-phosphatidyltransferase, mitochondrial

## Proteins
Glycerol-3-phosphate dehydrogenase [NAD(+)], cytoplasmic (GPD1, Q5EA88); Glycerol-3-phosphate dehydrogenase [NAD(+)], cytoplasmic (GPD1, Q2HJE6); Phosphatidate cytidylyltransferase 2 (CDS2, A0JNC1); CDP-diacylglycerol--glycerol-3-phosphate 3-phosphatidyltransferase, mitochondrial (PGS1, Q2KJ28); Glycerol-3-phosphate acyltransferase; 1-Acyl-sn-glycerol-3-phosphate acyltransferase epsilon; Phosphatidylglycerophosphatase and protein-tyrosine phosphatase 1; Cardiolipin synthase

## Genes in the diagram
GPAM, AGPAT4, PTPMT1, CRLS1

## Metabolites
Anteisotridecanoyl-CoA; CDP-DG(a-13:0/i-14:0); CDP-DG(a-25:0/i-16:0); Coenzyme A; Cytidine monophosphate; Cytidine triphosphate; Dihydroxyacetone phosphate; Glycerol 3-phosphate; Hydrogen Ion; Isotetradecanoyl-CoA; LysoPA(a-13:0/0:0); NAD; NADH; PA(a-13:0/i-14:0); PG(16:0/16:0); PGP(a-13:0/i-14:0); Phosphate; Pyrophosphate; Water

## References
PMID 16305752, PMID 16276094, PMID 19393038